Cardiolipin Biosynthesis CL(i-12:0/i-19:0/a-15:0/a-25:0)[rac] (SMP0470600)

Organism: Homo sapiens
Category: Metabolite Pathway / Metabolic

Summary
Cardiolipin (CL) is an important component of the inner mitochondrial membrane where it constitutes about 20% of the total lipid composition. It is essential for the optimal function of numerous enzymes that are involved in mitochondrial energy metabolism (Wikipedia). Cardiolipin biosynthesis occurs mainly in the mitochondria, but there also exists an alternative synthesis route for CDP-diacylglycerol that takes place in the endoplasmic reticulum. This second route may supplement this pathway. All membrane-localized enzymes are coloured dark green in the image. First, dihydroxyacetone phosphate (or glycerone phosphate) from glycolysis is used by the cytosolic enzyme glycerol-3-phosphate dehydrogenase [NAD(+)] to synthesize sn-glycerol 3-phosphate. Second, the mitochondrial outer membrane enzyme glycerol-3-phosphate acyltransferase esterifies an acyl-group to the sn-1 position of sn-glycerol 3-phosphate to form 1-acyl-sn-glycerol 3-phosphate (lysophosphatidic acid or LPA). Third, the enzyme 1-acyl-sn-glycerol-3-phosphate acyltransferase converts LPA into phosphatidic acid (PA or 1,2-diacyl-sn-glycerol 3-phosphate) by esterifying an acyl-group to the sn-2 position of the glycerol backbone. PA is then transferred to the inner mitochondrial membrane to continue cardiolipin synthesis. Fourth, magnesium-dependent phosphatidate cytidylyltransferase catalyzes the conversion of PA into CDP-diacylglycerol. Fifth, CDP-diacylglycerol--glycerol-3-phosphate 3-phosphatidyltransferase synthesizes phosphatidylglycerophosphate (PGP). Sixth, phosphatidylglycerophosphatase and protein-tyrosine phosphatase dephosphorylates PGP to form phosphatidylglycerol (PG). Last, cardiolipin synthase catalyzes the synthesis of cardiolipin by transferring a phosphatidyl group from a second CDP-diacylglycerol to PG. It requires a divalent metal cation cofactor.

References
PMID 16678169, PMID 21173190, PMID 22409430, PMID 18238778, PMID 24549054, PMID 7772607, PMID 14702039, PMID 17974005